AGORA2 Helicobacter pylori NQ1707: Fatty acid oxidation
Organism: Helicobacter pylori NQ1707
9 reactions and 7 genes.
Reactions are grouped by the subsystem they have in other AGORA2 strains.

1. acetyl-CoA C-acyltransferase (butanoyl-CoA) (r) (ACACT2r), EC 2.3.1.16
   Acetyl-CoA + Butanoyl-CoA <=> 3-Oxohexanoyl-CoA + Coenzyme A  (cytoplasm)
   Genes: HPNQ1707_RS04720 or HPNQ1707_RS04720 or WP_001006975.1

2. acetyl-CoA C-acyltransferase (hexanoyl-CoA) (r) (ACACT3r), EC 2.3.1.16
   Acetyl-CoA + Hexanoyl-CoA (n-C6:0CoA) <=> 3-Oxooctanoyl-CoA + Coenzyme A  (cytoplasm)
   Genes: HPNQ1707_RS04720

3. acetyl-CoA C-acyltransferase (octanoyl-CoA) (r) (ACACT4r), EC 2.3.1.16
   Acetyl-CoA + Octanoyl-CoA (n-C8:0CoA) <=> 3-Oxodecanoyl-CoA + Coenzyme A  (cytoplasm)
   Genes: HPNQ1707_RS04720

4. acetyl-CoA C-acyltransferase (decanoyl-CoA) (r) (ACACT5r), EC 2.3.1.16
   Acetyl-CoA + Decanoyl-CoA (n-C10:0CoA) <=> 3-Oxododecanoyl-CoA + Coenzyme A  (cytoplasm)
   Genes: HPNQ1707_RS04720

5. acetyl-CoA C-acyltransferase (dodecanoyl-CoA) (r) (ACACT6r), EC 2.3.1.16
   Acetyl-CoA + Dodecanoyl-CoA (n-C12:0CoA) <=> 3-Oxotetradecanoyl-CoA + Coenzyme A  (cytoplasm)
   Genes: HPNQ1707_RS04720

6. acetyl-CoA C-acyltransferase (tetradecanoyl-CoA) (r) (ACACT7r), EC 2.3.1.16
   Acetyl-CoA + Tetradecanoyl-CoA (n-C14:0CoA) <=> 3-oxopalmitoyl-CoA(4-) + Coenzyme A  (cytoplasm)
   Genes: HPNQ1707_RS04720

7. O-Acylcarnitine acylhydrolase (ACAH)
   Water + O-Acylcarnitine <=> R total + L-Carnitine + proton  (cytoplasm)
   Genes: WP_000542159.1

8. Acetyl Coenzyme A Acp Transacylase (ACOATA), EC 2.3.1.38
   acyl carrier protein + Acetyl-CoA <=> Acetyl-ACP + Coenzyme A  (cytoplasm)
   Genes: HPNQ1707_RS04185 and HPNQ1707_RS06190

9. Palmitoyl-CoA:retinol O-acyltransferase (PCOAAT)
   O2 + Palmitoyl-CoA (n-C16:0CoA) + All-trans-Retinol => Retinyl Palmitate + Coenzyme A + Water  (cytoplasm)
   Genes: WP_001191504.1 or HPNQ1707_RS04870

Genes: HPNQ1707_RS04720, WP_001006975.1, WP_000542159.1, HPNQ1707_RS04185, HPNQ1707_RS06190, WP_001191504.1, HPNQ1707_RS04870